Aminobenzoate degradation - Lactococcus lactis subsp. cremoris SK11
KEGG pathway llc00627
Organism: Lactococcus lactis subsp. cremoris SK11 (Prokaryotes > Bacteria > Bacilli > Lactococcus)
Projected from a reference pathway through KEGG orthologs, so not all of it need apply to this organism.
Class: Metabolism > Xenobiotics biodegradation and metabolism

## Reactions
- Benzoyl phosphate => Benzoate. Benzoyl phosphate + H2O <=> Benzoate + Orthophosphate (R01421, EC 3.6.1.7). Catalysed by acylphosphatase: LACR_0622.
- Benzamide => Benzoate. Benzamide + H2O <=> Benzoate + Ammonia (R05590, EC 3.5.1.4). Catalysed by amidase: LACR_0172.
